Anaplerotic Reactions in an organism or community that the file does not name
Subsystem of C_difficile (behzadk/ParaGEM), a genome-scale metabolic model of an organism or community that the file does not name. It holds 4 reactions and 3 genes.
The model file names no subsystems; reactions are grouped by the subsystem or pathway that their identifiers have in BiGG, VMH, KEGG or MetaCyc, so a group may be only a fragment of its pathway.

reaction | equation | compartment | EC | gene rule | PMID
Malic enzyme (NAD) | L-Malate + NAD+ -> CO2 + NADH + Pyruvate | cytosol | 1.1.1.39 | CAJ67846_1 | -
Malic enzyme (NADP) | L-Malate + NADP+ -> CO2 + NADPH + Pyruvate | cytosol | 1.1.1.40 | CAJ67846_1 | -
Inorganic diphosphatase | H2O + Diphosphate -> H+ + 2 Phosphate | cytosol | 3.6.1.1 | CAJ67155_1 or CAJ70395_1 | -
Inorganic triphosphatase | H2O + Inorganic triphosphate -> H+ + Phosphate + Diphosphate | cytosol | 3.6.1.25 | CAJ70395_1 | -